# Cardiolipin Biosynthesis CL(16:0/16:1(9Z)/18:1(11Z)/18:1(9Z)) (SMP0077276, PW078292)

Organism: Bos taurus
Category: Metabolite Pathway / Metabolic
Propagated by homology from SMP0027079

## Description
Cardiolipin (CL) is an important component of the inner mitochondrial membrane where it constitutes about 20% of the total lipid composition. It is essential for the optimal function of numerous enzymes that are involved in mitochondrial energy metabolism. (Wikipedia) Cardiolipin biosynthesis occurs mainly in the mitochondria, but there also exists an alternative synthesis route for CDP-diacylglycerol that takes place in the endoplasmic reticulum. This second route may supplement this pathway. All membrane-localized enzymes are coloured dark green in the image. First, dihydroxyacetone phosphate (or glycerone phosphate) from glycolysis is used by the cytosolic enzyme glycerol-3-phosphate dehydrogenase [NAD(+)] to synthesize sn-glycerol 3-phosphate. Second, the mitochondrial outer membrane enzyme glycerol-3-phosphate acyltransferase esterifies an acyl-group to the sn-1 position of sn-glycerol 3-phosphate to form 1-acyl-sn-glycerol 3-phosphate (lysophosphatidic acid or LPA). Third, the enzyme 1-acyl-sn-glycerol-3-phosphate acyltransferase converts LPA into phosphatidic acid (PA or 1,2-diacyl-sn-glycerol 3-phosphate) by esterifying an acyl-group to the sn-2 position of the glycerol backbone. PA is then transferred to the inner mitochondrial membrane to continue cardiolipin synthesis. Fourth, magnesium-dependent phosphatidate cytidylyltransferase catalyzes the conversion of PA into CDP-diacylglycerol. Fifth, CDP-diacylglycerol--glycerol-3-phosphate 3-phosphatidyltransferase synthesizes phosphatidylglycerophosphate (PGP). Sixth, phosphatidylglycerophosphatase and protein-tyrosine phosphatase dephosphorylates PGP to form phosphatidylglycerol (PG). Last, cardiolipin synthase catalyzes the synthesis of cardiolipin by transferring a phosphatidyl group from a second CDP-diacylglycerol to PG. It requires a divalent metal cation cofactor.

## Reactions and transport
1. NADH + Dihydroxyacetone phosphate + Hydrogen Ion => NAD + Glycerol 3-phosphate; enzyme: Glycerol-3-phosphate dehydrogenase [NAD(+)], cytoplasmic (GPD1)
2. Palmityl-CoA + Glycerol 3-phosphate => Coenzyme A + LPA(16:0/0:0); enzyme: Dihydroxyacetone phosphate acyltransferase (GNPAT)
3. LPA(16:0/0:0) + Palmitoleyl-CoA => Coenzyme A + PA(16:0/16:1(9Z)); enzyme: 1-acyl-sn-glycerol-3-phosphate acyltransferase delta (AGPAT4)
4. Transport: PA(16:0/16:1(9Z)) [Mitochondrial Outer Membrane] => PA(16:0/16:1(9Z)) [Mitochondrial Inner Membrane]
5. Cytidine triphosphate + PA(16:0/16:1(9Z)) => CDP-DG(16:0/16:1(9Z)) + Pyrophosphate; enzyme: Phosphatidate cytidylyltransferase 2 (CDS2); EC 2.7.7.41
6. CDP-DG(16:0/16:1(9Z)) + Glycerol 3-phosphate => PGP(16:0/16:1(9Z)) + Cytidine monophosphate; enzyme: CDP-diacylglycerol--glycerol-3-phosphate 3-phosphatidyltransferase, mitochondrial (PGS1); EC 2.7.8.5
7. PGP(16:0/16:1(9Z)) + Water => PG(16:0/16:1(9Z)) + Phosphate; enzyme: Protein tyrosine phosphatase, mitochondrial 1 (PTPMT1)
8. PG(16:0/16:1(9Z)) + CDP-DG(18:1(11Z)/18:1(9Z)) => Cytidine monophosphate + CL(16:0/16:1(9Z)/18:1(11Z)/18:1(9Z)); enzyme: CRLS1 protein (CRLS1)

## Linked pathways
Glycolysis via Dihydroxyacetone phosphate

## Proteins
Glycerol-3-phosphate dehydrogenase [NAD(+)], cytoplasmic (GPD1, Q5EA88); Phosphatidate cytidylyltransferase 2 (CDS2, A0JNC1); Dihydroxyacetone phosphate acyltransferase (GNPAT, A4IF87); CDP-diacylglycerol--glycerol-3-phosphate 3-phosphatidyltransferase, mitochondrial (PGS1, Q2KJ28); CRLS1 protein (CRLS1, A5PJS7); Protein tyrosine phosphatase, mitochondrial 1 (PTPMT1, Q2NKZ7); 1-acyl-sn-glycerol-3-phosphate acyltransferase delta (AGPAT4, Q5E9R2)

## Metabolites
CDP-DG(16:0/16:1(9Z)); CDP-DG(18:1(11Z)/18:1(9Z)); CL(16:0/16:1(9Z)/18:1(11Z)/18:1(9Z)); Coenzyme A; Cytidine monophosphate; Cytidine triphosphate; Dihydroxyacetone phosphate; Glycerol 3-phosphate; Hydrogen Ion; LPA(16:0/0:0); NAD; NADH; PA(16:0/16:1(9Z)); PG(16:0/16:1(9Z)); PGP(16:0/16:1(9Z)); Palmitoleyl-CoA; Palmityl-CoA; Phosphate; Pyrophosphate; Water

## References
PMID 22409430, PMID 16305752, PMID 19393038